Transport in Prevotellaceae bacterium CIM:MAG 724 (metagenomic species pangenome msp_0535)
Subsystem of Gut microbiome atlas model msp_0535, a genome-scale metabolic model of Prevotellaceae bacterium CIM:MAG 724 (metagenomic species pangenome msp_0535). It holds 149 reactions.
The model file names no subsystems; reactions are grouped by the subsystem or pathway that their identifiers have in BiGG, VMH, KEGG or MetaCyc, so a group may be only a fragment of its pathway.

1. t_Cl
   Cl- [boundary] ⇌ Cl- [cytosol]

2. t_Sulfate
   Sulfate [boundary] ⇌ Sulfate [cytosol]

3. t_Cu2+
   Cu2+ [boundary] ⇌ Cu2+ [cytosol]

4. t_Mg
   Mg [boundary] ⇌ Mg [cytosol]

5. t_Ca2+
   Ca2+ [boundary] ⇌ Ca2+ [cytosol]

6. t_NH3
   NH3 [boundary] ⇌ NH3 [cytosol]

7. t_H2O
   H2O [boundary] ⇌ H2O [cytosol]

8. t_Biomass
   Biomass [boundary] ⇌ Biomass [cytosol]

9. t_Butyrate
   Butyrate [boundary] ⇌ Butyrate [cytosol]

10. t_D-Lactate
   D-Lactate [boundary] ⇌ D-Lactate [cytosol]

11. t_Ethanol
   Ethanol [boundary] ⇌ Ethanol [cytosol]

12. t_Formate
   Formate [boundary] ⇌ Formate [cytosol]

13. t_H2
   H2 [boundary] ⇌ H2 [cytosol]

14. t_Nitrite
   Nitrite [boundary] ⇌ Nitrite [cytosol]

15. t_Phosphate
   Phosphate [boundary] ⇌ Phosphate [cytosol]

16. t_Propionate
   Propionate [boundary] ⇌ Propionate [cytosol]

17. t_O2
   O2 [boundary] ⇌ O2 [cytosol]

18. t_D-Glucose
   D-Glucose [boundary] ⇌ D-Glucose [cytosol]

19. t_CO2
   CO2 [boundary] ⇌ CO2 [cytosol]

20. t_Acetate
   Acetate [boundary] ⇌ Acetate [cytosol]

21. t_Succinate
   Succinate [boundary] ⇌ Succinate [cytosol]

22. t_H2S
   H2S [boundary] ⇌ H2S [cytosol]

23. t_Fe2
   Fe2+ [boundary] ⇌ Fe2+ [cytosol]

24. t_fe3
   fe3 [boundary] ⇌ fe3 [cytosol]

25. t_Acetaldehyde
   Acetaldehyde [boundary] ⇌ Acetaldehyde [cytosol]

26. t_Adenosine
   Adenosine [boundary] ⇌ Adenosine [cytosol]

27. t_AMP
   AMP [boundary] ⇌ AMP [cytosol]

28. t_Amylotriose
   Amylotriose [boundary] ⇌ Amylotriose [cytosol]

29. t_BIOT
   BIOT [boundary] ⇌ BIOT [cytosol]

30. t_Choline
   Choline [boundary] ⇌ Choline [cytosol]

31. t_Cytidine
   Cytidine [boundary] ⇌ Cytidine [cytosol]

32. t_Cytosine
   Cytosine [boundary] ⇌ Cytosine [cytosol]

33. t_DAlanine
   D-Alanine [boundary] ⇌ D-Alanine [cytosol]

34. t_Deoxyadenosine
   Deoxyadenosine [boundary] ⇌ Deoxyadenosine [cytosol]

35. t_Deoxycytidine
   Deoxycytidine [boundary] ⇌ Deoxycytidine [cytosol]

36. t_Deoxyguanosine
   Deoxyguanosine [boundary] ⇌ Deoxyguanosine [cytosol]

37. t_Deoxyinosine
   Deoxyinosine [boundary] ⇌ Deoxyinosine [cytosol]

38. t_Deoxyuridine
   Deoxyuridine [boundary] ⇌ Deoxyuridine [cytosol]

39. t_DRibose
   D-Ribose [boundary] ⇌ D-Ribose [cytosol]

40. t_DSerine
   D-Serine [boundary] ⇌ D-Serine [cytosol]

41. t_Glycerol
   Glycerol [boundary] ⇌ Glycerol [cytosol]

42. t_GSH
   GSH [boundary] ⇌ GSH [cytosol]

43. t_Guanine
   Guanine [boundary] ⇌ Guanine [cytosol]

44. t_H2S2O3
   H2S2O3 [boundary] ⇌ H2S2O3 [cytosol]

45. t_Heme
   Heme [boundary] ⇌ Heme [cytosol]

46. t_Homocysteine
   Homocysteine [boundary] ⇌ Homocysteine [cytosol]

47. t_HYXN
   HYXN [boundary] ⇌ HYXN [cytosol]

48. t_Inosine
   Inosine [boundary] ⇌ Inosine [cytosol]

49. t_LACT
   LACT [boundary] ⇌ LACT [cytosol]

50. t_LAlanine
   L-Alanine [boundary] ⇌ L-Alanine [cytosol]

51. t_LArabinose
   L-Arabinose [boundary] ⇌ L-Arabinose [cytosol]

52. t_LArginine
   L-Arginine [boundary] ⇌ L-Arginine [cytosol]

53. t_LAsparagine
   L-Asparagine [boundary] ⇌ L-Asparagine [cytosol]

54. t_LAspartate
   L-Aspartate [boundary] ⇌ L-Aspartate [cytosol]

55. t_LCysteine
   L-Cysteine [boundary] ⇌ L-Cysteine [cytosol]

56. t_LGlutamate
   L-Glutamate [boundary] ⇌ L-Glutamate [cytosol]

57. t_LGlutamine
   L-Glutamine [boundary] ⇌ L-Glutamine [cytosol]

58. t_LHistidine
   L-Histidine [boundary] ⇌ L-Histidine [cytosol]

59. t_LInositol
   L-Inositol [boundary] ⇌ L-Inositol [cytosol]

60. t_LIsoleucine
   L-Isoleucine [boundary] ⇌ L-Isoleucine [cytosol]

61. t_LLeucine
   L-Leucine [boundary] ⇌ L-Leucine [cytosol]

62. t_LLysine
   L-Lysine [boundary] ⇌ L-Lysine [cytosol]

63. t_LMethionine
   L-Methionine [boundary] ⇌ L-Methionine [cytosol]

64. t_LPhenylalanine
   L-Phenylalanine [boundary] ⇌ L-Phenylalanine [cytosol]

65. t_LThreonine
   L-Threonine [boundary] ⇌ L-Threonine [cytosol]

66. t_LTryptophan
   L-Tryptophan [boundary] ⇌ L-Tryptophan [cytosol]

67. t_LTyrosine
   L-Tyrosine [boundary] ⇌ L-Tyrosine [cytosol]

68. t_LValine
   L-Valine [boundary] ⇌ L-Valine [cytosol]

69. t_Maltose
   Maltose [boundary] ⇌ Maltose [cytosol]

70. t_Niacin
   Niacin [boundary] ⇌ Niacin [cytosol]

71. t_Ornithine
   Ornithine [boundary] ⇌ Ornithine [cytosol]

72. t_PPi
   PPi [boundary] ⇌ PPi [cytosol]

73. t_XAN
   XAN [boundary] ⇌ XAN [cytosol]

74. t_5Deoxyadenosine
   5'-Deoxyadenosine [boundary] ⇌ 5'-Deoxyadenosine [cytosol]

75. t_Acetoacetate
   Acetoacetate [boundary] ⇌ Acetoacetate [cytosol]

76. t_Calomide
   Calomide [boundary] ⇌ Calomide [cytosol]

77. t_Carnosine
   Carnosine [boundary] ⇌ Carnosine [cytosol]

78. t_CysGly
   Cys-Gly [boundary] ⇌ Cys-Gly [cytosol]

79. t_Glycine
   Glycine [boundary] ⇌ Glycine [cytosol]

80. t_Glycolaldehyde
   Glycolaldehyde [boundary] ⇌ Glycolaldehyde [cytosol]

81. t_LProline
   L-Proline [boundary] ⇌ L-Proline [cytosol]

82. t_Maltohexaose
   Maltohexaose [boundary] ⇌ Maltohexaose [cytosol]

83. t_Methanol
   Methanol [boundary] ⇌ Methanol [cytosol]

84. t_NAcetylDglucosamine
   N-Acetyl-D-glucosamine [boundary] ⇌ N-Acetyl-D-glucosamine [cytosol]

85. t_Putrescine
   Putrescine [boundary] ⇌ Putrescine [cytosol]

86. t_Pyridoxal
   Pyridoxal [boundary] ⇌ Pyridoxal [cytosol]

87. t_Riboflavin
   Riboflavin [boundary] ⇌ Riboflavin [cytosol]

88. t_Sorbitol
   Sorbitol [boundary] ⇌ Sorbitol [cytosol]

89. t_Spermidine
   Spermidine [boundary] ⇌ Spermidine [cytosol]

90. t_Sucrose
   Sucrose [boundary] ⇌ Sucrose [cytosol]

91. t_Thiamin
   Thiamin [boundary] ⇌ Thiamin [cytosol]

92. t_Thyminose
   Thyminose [boundary] ⇌ Thyminose [cytosol]

93. t_Uracil
   Uracil [boundary] ⇌ Uracil [cytosol]

94. t_Uridine
   Uridine [boundary] ⇌ Uridine [cytosol]

95. t_Mn2+
   Mn2+ [boundary] ⇌ Mn2+ [cytosol]

96. t_Fumarate
   Fumarate [boundary] ⇌ Fumarate [cytosol]

97. t_Adenine
   Adenine [boundary] ⇌ Adenine [cytosol]

98. t_Nicotinamide
   Nicotinamide [boundary] ⇌ Nicotinamide [cytosol]

99. t_4-Hydroxybenzoate
   4-Hydroxybenzoate [boundary] ⇌ 4-Hydroxybenzoate [cytosol]

100. t_Co2+
   Co2+ [boundary] ⇌ Co2+ [cytosol]

101. t_D-Glutamate
   D-Glutamate [boundary] ⇌ D-Glutamate [cytosol]

102. t_Chorismate
   Chorismate [boundary] ⇌ Chorismate [cytosol]

103. t_Folate
   Folate [boundary] ⇌ Folate [cytosol]

104. t_Siroheme
   Siroheme [boundary] ⇌ Siroheme [cytosol]

105. t_Selenate
   Selenate [boundary] ⇌ Selenate [cytosol]

106. t_Menaquinone 7
   Menaquinone 7 [boundary] ⇌ Menaquinone 7 [cytosol]

107. NADH dehydrogenase (menaquinone-7 & 4 protons) (rxn13727), EC 1.6.5.3
   NADH [cytosol] + 5 H+ [cytosol] + Menaquinone 7 [cytosol] → NAD [cytosol] + mql7 [cytosol] + 4 H+ [extracellularC]

108. NADH dehydrogenase (Menaquinone 7 & 2 protons) (rxn12665)
   NADH [cytosol] + 3 H+ [cytosol] + Menaquinone 7 [cytosol] → NAD [cytosol] + mql7 [cytosol] + 2 H+ [extracellularC]

109. t_2-Demethylmenaquinone 8
   2-Demethylmenaquinone 8 [boundary] ⇌ 2-Demethylmenaquinone 8 [cytosol]

110. NADH dehydrogenase (demethylmenaquinone-8 & 3 protons) (periplasm) (rxn08974), EC 1.6.5.3
   NADH [cytosol] + 2-Demethylmenaquinone 8 [cytosol] + H+ [extracellularC] → NAD [cytosol] + 2-Demethylmenaquinol 8 [cytosol]

111. NADH dehydrogenase (demethylmenaquinone-8 & 2.8 protons) (rxn10124), EC 1.6.5.3
   NADH [cytosol] + 3.8 H+ [cytosol] + 2-Demethylmenaquinone 8 [cytosol] → NAD [cytosol] + 2-Demethylmenaquinol 8 [cytosol] + 2.8 H+ [extracellularC]

112. t_Menaquinone 8
   Menaquinone 8 [boundary] ⇌ Menaquinone 8 [cytosol]

113. NADH dehydrogenase (menaquinone-8 & 3 protons) (periplasm) (rxn08973), EC 1.6.5.3
   NADH [cytosol] + 4 H+ [cytosol] + Menaquinone 8 [cytosol] → NAD [cytosol] + Menaquinol 8 [cytosol] + 3 H+ [extracellularC]

114. NADH dehydrogenase (menaquinone-8 & 2 protons) (rxn10123), EC 1.6.5.3
   NADH [cytosol] + 3 H+ [cytosol] + Menaquinone 8 [cytosol] → NAD [cytosol] + Menaquinol 8 [cytosol] + 2 H+ [extracellularC]

115. t_Ubiquinone-8
   Ubiquinone-8 [boundary] ⇌ Ubiquinone-8 [cytosol]

116. t_2-Oxobutyrate
   2-Oxobutyrate [boundary] ⇌ 2-Oxobutyrate [cytosol]

117. t_3MOP
   3MOP [boundary] ⇌ 3MOP [cytosol]

118. t_ABEE
   ABEE [boundary] ⇌ ABEE [cytosol]

119. t_Neu5Ac
   Neu5Ac [boundary] ⇌ Neu5Ac [cytosol]

120. t_Glycerol-3-phosphate
   Glycerol-3-phosphate [boundary] ⇌ Glycerol-3-phosphate [cytosol]

121. t_H+
   H+ [boundary] ⇌ H+ [cytosol]

122. t_indol
   indol [boundary] ⇌ indol [cytosol]

123. t_Nicotinamide ribonucleotide
   Nicotinamide ribonucleotide [boundary] ⇌ Nicotinamide ribonucleotide [cytosol]

124. t_PAN
   PAN [boundary] ⇌ PAN [cytosol]

125. t_Pyridoxal phosphate
   Pyridoxal phosphate [boundary] ⇌ Pyridoxal phosphate [cytosol]

126. t_Zn2+
   Zn2+ [boundary] ⇌ Zn2+ [cytosol]

127. t_1,2-Diacyl-sn-glycerol dioctadecanoyl
   1,2-Diacyl-sn-glycerol dioctadecanoyl [boundary] ⇌ 1,2-Diacyl-sn-glycerol dioctadecanoyl [cytosol]

128. t_meso-2,6-Diaminopimelate
   meso-2,6-Diaminopimelate [boundary] ⇌ meso-2,6-Diaminopimelate [cytosol]

129. t_L-Serine
   L-Serine [boundary] ⇌ L-Serine [cytosol]

130. t_D-Fructose
   D-Fructose [boundary] ⇌ D-Fructose [cytosol]

131. t_D-Mannose
   D-Mannose [boundary] ⇌ D-Mannose [cytosol]

132. t_L-Rhamnose
   L-Rhamnose [boundary] ⇌ L-Rhamnose [cytosol]

133. t_beta D-Galactose
   beta D-Galactose [boundary] ⇌ beta D-Galactose [cytosol]

134. t_L-Fucose
   L-Fucose [boundary] ⇌ L-Fucose [cytosol]

135. t_Arabinan
   Arabinan [boundary] ⇌ Arabinan [cytosol]

136. t_Starch
   Starch [boundary] ⇌ Starch [cytosol]

137. t_octanoate
   octanoate [boundary] ⇌ octanoate [cytosol]

138. t_Melibiose
   Melibiose [boundary] ⇌ Melibiose [cytosol]

139. t_Amylose
   Amylose [boundary] ⇌ Amylose [cytosol]

140. t_Raffinose_Melitose
   Melitose [boundary] ⇌ Melitose [cytosol]

141. t_Isovaleric_acid
   Isovaleric acid [boundary] ⇌ Isovaleric acid [cytosol]

142. t_H2O2
   H2O2 [boundary] ⇌ H2O2 [cytosol]

143. t_Nitric_oxide
   NO [boundary] ⇌ NO [cytosol]

144. NADH dehydrogenase (ubiquinone-8 & 3 protons) (periplasm) (rxn08972), EC 1.6.5.3
   NADH [cytosol] + 4 H+ [cytosol] + Ubiquinone-8 [cytosol] → NAD [cytosol] + Ubiquinol-8 [cytosol] + 3 H+ [extracellularC]

145. NADH:ubiquinone oxidoreductase (rxn06111), EC 1.6.5.3, 1.6.99.3
   QH2 [cytosol] → Q [cytosol] + 2 H+ [extracellularC]

146. NADH dehydrogenase (ubiquinone-8 & 4 protons) (rxn13726), EC 1.6.5.3
   NADH [cytosol] + 5 H+ [cytosol] + Ubiquinone-8 [cytosol] → NAD [cytosol] + Ubiquinol-8 [cytosol] + 4 H+ [extracellularC]

147. NADH dehydrogenase (methylmenaquinone-7 & 4 protons) (rxn13729), EC 1.6.5.3
   NADH [cytosol] + 5 H+ [cytosol] + methylmenaquinone 7 [cytosol] → NAD [cytosol] + methymenaquinol 7 [cytosol] + 4 H+ [extracellularC]

148. NADH dehydrogenase (ubiquinone-8 & 3.5 protons) (rxn10122), EC 1.6.5.3
   NADH [cytosol] + 4.5 H+ [cytosol] + Ubiquinone-8 [cytosol] → NAD [cytosol] + Ubiquinol-8 [cytosol] + 3.5 H+ [extracellularC]

149. t_Sulfite
   Sulfite [boundary] ⇌ Sulfite [cytosol]